Methane metabolism in Shewanella sp. (strain MR-4)
Subsystem of Path2Models BMID000000141015, a genome-scale metabolic model of Shewanella sp. (strain MR-4). It holds 28 reactions and 72 genes.
The model assigns no subsystems; reactions are grouped by the KEGG pathway of their KEGG reaction, so a group may be only a fragment of its pathway. Arrows are two-way because the pipeline did not curate directions.

- D-fructofuranose 1,6-bisphosphate(4-) <-> D-glyceraldehyde 3-phosphate + glycerone phosphate in the intracellular. D-fructose-1,6-bisphosphate D-glyceraldehyde-3-phosphate-lyase (glycerone-phosphate-forming) (EC 4.1.2.13), encoded by Shewmr4_0776 or MetaCyc_GI2N_805_MONOMER.
- H2O + D-fructofuranose 1,6-bisphosphate(4-) <-> beta-D-fructofuranose 6-phosphate(2-) + phosphate in the intracellular. D-Fructose-1,6-bisphosphate 1-phosphohydrolase (EC 3.1.3.11), encoded by Shewmr4_0649 or MetaCyc_GI2N_676_MONOMER.
- H(+) + D-fructofuranose 1,6-bisphosphate(4-) + ADP <-> ATP + beta-D-fructofuranose 6-phosphate(2-) in the intracellular. ATP:D-fructose-6-phosphate 1-phosphotransferase (EC 2.7.1.11), encoded by Shewmr4_0649.
- 2-oxoglutarate + O-phospho-L-serine <-> 3-phospho-hydroxypyruvate + L-glutamate in the intracellular. 3-Phosphoserine:2-oxoglutarate aminotransferase (EC 2.6.1.52), encoded by Shewmr4_1920 or MetaCyc_GI2N_2006_MONOMER.
- H(+) + NADH(2-) + 3-phospho-hydroxypyruvate <-> 3-phospho-D-glycerate + NAD(+) in the intracellular. 3-Phospho-D-glycerate:NAD+ 2-oxidoreductase (EC 1.1.1.95), encoded by Shewmr4_0718 or MetaCyc_GI2N_747_MONOMER.
- 3-phospho-D-glycerate <-> 2-phospho-D-glycerate in the intracellular. 2-Phospho-D-glycerate 2,3-phosphomutase (EC 5.4.2.1, 5.4.2.4), encoded by Shewmr4_0045 or Shewmr4_0839 or Shewmr4_2679 or MetaCyc_GI2N_868_MONOMER or MetaCyc_GI2N_2795_MONOMER or MetaCyc_GI2N_49_MONOMER.
- H2O + phosphoenolpyruvate <-> 2-phospho-D-glycerate in the intracellular. 2-phospho-D-glycerate hydro-lyase (phosphoenolpyruvate-forming) (EC 4.2.1.11), encoded by Shewmr4_1115 or MetaCyc_GI2N_1156_MONOMER.
- H(+) + NADH(2-) + oxaloacetate <-> NAD(+) + (S)-malate in the intracellular. (S)-malate:NAD+ oxidoreductase (EC 1.1.1.299, 1.1.1.37, 1.1.1.38), encoded by Shewmr4_3339 or MetaCyc_GI2N_3466_MONOMER.
- H(+) + NADH(2-) + 3-hydroxypyruvate <-> D-glycerate + NAD(+) in the intracellular. D-Glycerate:NAD+ 2-oxidoreductase (EC 1.1.1.26, 1.1.1.29, 1.1.1.79, 1.1.1.81), encoded by Shewmr4_0913.
- formate + NAD(+) <-> NADH(2-) + CO(2) in the intracellular. Formate:NAD+ oxidoreductase (EC 1.2.1.2), encoded by Shewmr4_0101 or Shewmr4_0102 or Shewmr4_0103 or Shewmr4_0104 or Shewmr4_0825 or Shewmr4_3252 or Shewmr4_3662 or Shewmr4_3720 or Shewmr4_3721 or Shewmr4_3722 or Shewmr4_3724 or Shewmr4_3725 or Shewmr4_3726 or MetaCyc_GI2N_854_MONOMER or MetaCyc_GI2N_3852_MONOMER or MetaCyc_GI2N_105_MONOMER or MetaCyc_GI2N_106_MONOMER or MetaCyc_GI2N_107_MONOMER or MetaCyc_GI2N_108_MONOMER or MetaCyc_GI2N_3378_MONOMER or MetaCyc_GI2N_3796_MONOMER or MetaCyc_GI2N_3858_MONOMER or MetaCyc_GI2N_3860_MONOMER or MetaCyc_GI2N_3862_MONOMER or MetaCyc_GI2N_3864_MONOMER.
- H(+) + oxaloacetate + phosphate <-> CO(2) + H2O + phosphoenolpyruvate in the intracellular. phosphate:oxaloacetate carboxy-lyase (adding phosphate;phosphoenolpyruvate-forming) (EC 4.1.1.31), encoded by Shewmr4_3710 or Shewmr4_0152.
- H(+) + CO(2) + reduced ferredoxin + acetyl-CoA(4-) <-> CoA + oxidized ferredoxin + pyruvate in the intracellular. pyruvate:ferredoxin 2-oxidoreductase (CoA-acetylating) (EC 1.2.7.-, 1.2.7.1), encoded by Shewmr4_0428 or Shewmr4_0429 or Shewmr4_0430 or Shewmr4_1494.
- H2O + pyruvate + ATP <-> 2 H(+) + AMP + phosphoenolpyruvate + phosphate in the intracellular. ATP:pyruvate,water phosphotransferase (EC 2.7.9.2), encoded by Shewmr4_1592 or Shewmr4_2048 or MetaCyc_GI2N_1676_MONOMER.
- formate + NADP(+) <-> CO(2) + NADPH in the intracellular. formate:NADP+ oxidoreductase (EC 1.2.1.2, 1.2.1.43), encoded by Shewmr4_0101 or Shewmr4_0102 or Shewmr4_0103 or Shewmr4_0104 or Shewmr4_0825 or Shewmr4_3252 or Shewmr4_3662 or Shewmr4_3720 or Shewmr4_3721 or Shewmr4_3722 or Shewmr4_3724 or Shewmr4_3725 or Shewmr4_3726 or MetaCyc_GI2N_854_MONOMER or MetaCyc_GI2N_3852_MONOMER.
- H(+) + NADH(2-) + S-formylglutathionate(1-) <-> S-(hydroxymethyl)glutathione(1-) + NAD(+) in the intracellular. S-(hydroxymethyl)glutathione dehydrogenase (EC 1.-.-.-, 1.1.1.284), encoded by Shewmr4_1786.
- formaldehyde + glutathione <-> S-(hydroxymethyl)glutathione(1-) in the intracellular. S-(hydroxymethyl)glutathione synthase (EC 4.4.1.22), no gene assigned.
- H(+) + NADH(2-) + formaldehyde <-> methanol + NAD(+) in the intracellular. methanol:NAD+ oxidoreductase (EC 1.1.1.244), encoded by Shewmr4_0311 or Shewmr4_2517 or Shewmr4_3029 or Shewmr4_3379.
- hydrogen peroxide + formaldehyde <-> methanol + dioxygen in the intracellular. Methanol:oxygen oxidereductase (EC 1.1.3.13), encoded by Shewmr4_0311 or Shewmr4_2517 or Shewmr4_3029 or Shewmr4_3379.
- 2 H(+) + 2 ferrocytochrome c + formaldehyde <-> methanol + 2 ferricytochrome c in the intracellular. methanol:ferricytochrome-c oxidoreductase (EC 1.1.2.7), encoded by Shewmr4_0311 or Shewmr4_2517 or Shewmr4_3029 or Shewmr4_3379.
- H(+) + ADP + coenzyme alpha-F420-3(5-) + phosphate <-> ATP + coenzyme gamma-F420-2(4-) + L-glutamate in the intracellular. L-glutamate:coenzyme gamma-F420-2 (ADP-forming) (EC 6.3.2.32), encoded by Shewmr4_2195.
- H2O + O-phospho-L-serine <-> L-serine + phosphate in the intracellular. O-phospho-L-serine phosphohydrolase (EC 3.1.3.2, 3.1.3.26, 3.1.3.3, 3.1.3.8), encoded by Shewmr4_1042 or MetaCyc_GI2N_1083_MONOMER.
- L-serine + glyoxylate <-> glycine + 3-hydroxypyruvate in the intracellular. L-Serine:glyoxylate aminotransferase (EC 2.6.1.45), encoded by Shewmr4_0366 or Shewmr4_1094.
- (6R)-5,10-methylenetetrahydrofolate + H2O + glycine <-> L-serine + (6S)-5,6,7,8-tetrahydrofolate in the intracellular. 5,10-Methylenetetrahydrofolate:glycine hydroxymethyltransferase (EC 2.1.2.1), encoded by Shewmr4_1094 or Shewmr4_3331 or MetaCyc_GI2N_1135_MONOMER.
- H2O + glycine + 5,10-methylenetetrahydromethanopterin(3-) <-> L-serine + 5,6,7,8-tetrahydromethanopterin(3-) in the intracellular. 5,10-methylenetetrahydromethanopterin:glycine hydroxymethyltransferase (EC 2.1.2.-, 2.1.2.1), encoded by Shewmr4_1094.
- CoA + acetyl phosphate(2-) <-> acetyl-CoA(4-) + phosphate in the intracellular. acetyl-CoA:phosphate acetyltransferase (EC 2.3.1.8), encoded by Shewmr4_1490 or MetaCyc_GI2N_1559_MONOMER.
- diphosphate(3-) + AMP + acetyl-CoA(4-) <-> CoA + acetate + ATP in the intracellular. Acetate:CoA ligase (AMP-forming) (EC 6.2.1.1), encoded by Shewmr4_2362 or MetaCyc_GI2N_2466_MONOMER.
- acetyl phosphate(2-) + ADP <-> acetate + ATP in the intracellular. ATP:acetate phosphotransferase (EC 2.7.2.1, 2.7.2.15), encoded by Shewmr4_1491 or MetaCyc_GI2N_1560_MONOMER.
- H2O + S-formylglutathionate(1-) <-> H(+) + formate + glutathione in the intracellular. S-Formylglutathione hydrolase (EC 3.1.2.12), encoded by Shewmr4_1787.